Cardiolipin Biosynthesis CL(i-13:0/14:0/i-17:0/i-19:0) (SMP0677579)

Organism: Rattus norvegicus
Category: Metabolite Pathway / Metabolic
Propagated by homology from SMP0231580

Description:
Cardiolipin (CL) is an important component of the inner mitochondrial membrane where it constitutes about 20% of the total lipid composition. It is essential for the optimal function of numerous enzymes that are involved in mitochondrial energy metabolism (Wikipedia). Cardiolipin biosynthesis occurs mainly in the mitochondria, but there also exists an alternative synthesis route for CDP-diacylglycerol that takes place in the endoplasmic reticulum. This second route may supplement this pathway. All membrane-localized enzymes are coloured dark green in the image. First, dihydroxyacetone phosphate (or glycerone phosphate) from glycolysis is used by the cytosolic enzyme glycerol-3-phosphate dehydrogenase [NAD(+)] to synthesize sn-glycerol 3-phosphate. Second, the mitochondrial outer membrane enzyme glycerol-3-phosphate acyltransferase esterifies an acyl-group to the sn-1 position of sn-glycerol 3-phosphate to form 1-acyl-sn-glycerol 3-phosphate (lysophosphatidic acid or LPA). Third, the enzyme 1-acyl-sn-glycerol-3-phosphate acyltransferase converts LPA into phosphatidic acid (PA or 1,2-diacyl-sn-glycerol 3-phosphate) by esterifying an acyl-group to the sn-2 position of the glycerol backbone. PA is then transferred to the inner mitochondrial membrane to continue cardiolipin synthesis. Fourth, magnesium-dependent phosphatidate cytidylyltransferase catalyzes the conversion of PA into CDP-diacylglycerol. Fifth, CDP-diacylglycerol--glycerol-3-phosphate 3-phosphatidyltransferase synthesizes phosphatidylglycerophosphate (PGP). Sixth, phosphatidylglycerophosphatase and protein-tyrosine phosphatase dephosphorylates PGP to form phosphatidylglycerol (PG). Last, cardiolipin synthase catalyzes the synthesis of cardiolipin by transferring a phosphatidyl group from a second CDP-diacylglycerol to PG. It requires a divalent metal cation cofactor.

References:
PMID 15057822, PMID 22673903, PMID 15489334, PMID 15632090